AGORA2 Escherichia coli DEC11B: Valine, leucine, and isoleucine metabolism
Organism: Escherichia coli DEC11B
32 reactions and 36 genes.

- 2 isobutyryl-CoA(4-) + O2 => 2 2-Methylprop-2-enoyl-CoA + 2 Water in the cytosol. acyl-CoA dehydrogenase (Isobutiryl-CoA) (EC 1.3.8.1), encoded by BD59_RS23420. MetaNetX MNXR428.
- L-leucine <=> (3R)-beta-Leucine in the cytosol. (2S)-alpha-Leucine 2,3-aminomutase, encoded by BD59_RS12085.
- (R)-2,3-Dihydroxy-3-methylbutanoate => 3-methyl-2-oxobutanoate + Water in the cytosol. dihydroxy-acid dehydratase (2,3-dihydroxy-3-methylbutanoate) (EC 4.2.1.9), encoded by 868187.3.4362.peg. MetaNetX MNXR68691.
- 3-Carboxy-3-hydroxy-4-methylpentanoate + Coenzyme A + proton <=> 3-methyl-2-oxobutanoate + Acetyl-CoA + Water in the cytosol. 3-methyl-2-oxobutanoate synthase (EC 2.3.3.13, 4.1.3.12), encoded by 868187.3.5147.peg. MetaNetX MNXR3135.
- 2-Oxoglutarate + L-valine <=> 3-methyl-2-oxobutanoate + L-glutamate in the cytosol. Valine Transaminase (EC 2.6.1.42, 2.6.1.6), encoded by 868187.3.4361_18.peg. KEGG R01214; MetaNetX MNXR96230.
- Pyruvate + L-valine <=> 3-methyl-2-oxobutanoate + L-alanine in the cytosol. Valine-pyruvate aminotransferase, reversible (EC 2.6.1.66), encoded by 868187.3.4167.peg. MetaNetX MNXR5342.
- 2-Oxoglutarate + L-isoleucine <=> 3-methyl-2-oxopentanoate + L-glutamate in the cytosol. Isoleucine Transaminase (EC 2.6.1.42), encoded by 868187.3.4361_18.peg. Rhea 24804; KEGG R02199; MetaNetX MNXR96228.
- 3-methyl-2-oxopentanoate + Coenzyme A + Nicotinamide adenine dinucleotide => 2-methylbutanoyl-CoA(4-) + Carbon dioxide + Nicotinamide adenine dinucleotide - reduced in the cytosol. 2-oxoisovalerate dehydrogenase (acylating; 3-methyl-2-oxopentanoate) (EC 1.2.1.25), no gene assigned. MetaNetX MNXR79602.
- 2 2-methylbutanoyl-CoA(4-) + O2 => 2 2-methylcrotonoyl-CoA(4-) + 2 Water in the cytosol. (S)-2-methylbutanoyl-CoA:oxygen 2,3-oxidoreductase (EC 1.3.8.1), encoded by BD59_RS23420. MetaNetX MNXR79601.
- 2-Oxoglutarate + L-leucine <=> 4-methyl-2-oxopentanoate + L-glutamate in the cytosol. Leucine Transaminase (EC 2.6.1.42, 2.6.1.6, 2.6.1.67), encoded by 868187.3.4361_18.peg. Rhea 18324; KEGG R01090; MetaNetX MNXR96229.
- 4-methyl-2-oxopentanoate + Coenzyme A + Nicotinamide adenine dinucleotide <=> Carbon dioxide + Isovaleryl-CoA + Nicotinamide adenine dinucleotide - reduced in the cytosol. 2-oxoisovalerate dehydrogenase (acylating; 4-methyl-2-oxopentaoate) (EC 1.2.1.25), no gene assigned. MetaNetX MNXR3955.
- 3-hydroxy-2-methylpropanoate + Nicotinamide adenine dinucleotide => 2-methyl-3-oxopropanoate + proton + Nicotinamide adenine dinucleotide - reduced in the cytosol. 3 hydroxyisobutyrate dehydrogenase (EC 1.1.1.31), encoded by BD59_RS03710 or BD59_RS11715. MetaNetX MNXR2960.
- D-erythro-3-Methylmalate + Nicotinamide adenine dinucleotide => 2-Oxobutanoate + Carbon dioxide + Nicotinamide adenine dinucleotide - reduced in the cytosol. (2R,3S)-3-methylmalate:NAD+ oxidoreductase, encoded by 868187.3.5146.peg.
- 2-Oxobutanoate + Hydroxy ethyl Thiamin diphosphate <=> (S)-2-Aceto-2-hydroxybutanoate + Thiamine diphosphate in the cytosol. (S)-2-Aceto-2-hydroxybutanoate pyruvate-lyase (carboxylating) (EC 2.2.1.6), encoded by 868187.3.4271_7.peg or 868187.3.4272_6.peg or 868187.3.4359_6.peg or 868187.3.4360_7.peg or 868187.3.5151_6.peg or 868187.3.5152_7.peg. MetaNetX MNXR79679.
- (S)-2-Aceto-2-hydroxybutanoate <=> (R)-3-Hydroxy-3-methyl-2-oxopentanoate in the cytosol. (S)-2-Aceto-2-hydroxybutanoate isomerase (EC 1.1.1.86, 5.4.99.3), encoded by (WP_000024951.1 or BD59_RS04070) or (WP_000024951.1 or BD59_RS04070). MetaNetX MNXR76597.
- (R)-2,3-Dihydroxy-3-methylpentanoate + Nicotinamide adenine dinucleotide phosphate <=> (R)-3-Hydroxy-3-methyl-2-oxopentanoate + proton + Nicotinamide adenine dinucleotide phosphate - reduced in the cytosol. (R)-2,3-Dihydroxy-3-methylpentanoate:NADP+ oxidoreductase (EC 1.1.1.86), encoded by (WP_000024951.1 or BD59_RS04070) or (BD59_RS04070 or WP_000024951.1). MetaNetX MNXR83171.
- (S)-2-Aceto-2-hydroxybutanoate + proton + Nicotinamide adenine dinucleotide phosphate - reduced <=> (R)-2,3-Dihydroxy-3-methylpentanoate + Nicotinamide adenine dinucleotide phosphate in the cytosol. ketol-acid reductoisomerase (2-Acetolactate) (EC 1.1.1.86), encoded by 868187.3.4365.peg.
- (R)-2,3-Dihydroxy-3-methylpentanoate => 3-methyl-2-oxopentanoate + Water in the cytosol. Dihydroxy-acid dehydratase (2,3-dihydroxy-3-methylpentanoate) (EC 4.2.1.9), encoded by 868187.3.4362.peg. MetaNetX MNXR79704.
- proton + Pyruvate + Thiamine diphosphate => Carbon dioxide + Hydroxy ethyl Thiamin diphosphate in the cytosol. pyruvatethiamin diphosphate acetaldehydetransferase (EC 2.2.1.6), encoded by ((BD59_RS04100 or BD59_RS04545 or BD59_RS00345) and (BD59_RS04550 or BD59_RS00340 or WP_001252744.1 or BD59_RS04095)) or (WP_000003820.1 or BD59_RS00175) or WP_000168480.1. MetaNetX MNXR73600.
- (S)-2-Acetolactate + Thiamine diphosphate <=> Hydroxy ethyl Thiamin diphosphate + Pyruvate in the cytosol. 2-Acetolactate pyruvate-lyase (carboxylating) (EC 2.2.1.6), encoded by 868187.3.4271_7.peg or 868187.3.4272_6.peg or 868187.3.4359_6.peg or 868187.3.4360_7.peg or 868187.3.5151_6.peg or 868187.3.5152_7.peg. MetaNetX MNXR70454.
- proton + 2 Pyruvate => (S)-2-Acetolactate + Carbon dioxide in the cytosol. acetolactate synthase (EC 2.2.1.6), encoded by WP_000168480.1. MetaNetX MNXR68259.
- (S)-2-Acetolactate <=> 2-Oxo-3-hydroxyisovalerate in the cytosol. (S)-2-Acetolactate isomerase (EC 5.4.99.3, 1.1.1.86), encoded by 868187.3.4365.peg. MetaNetX MNXR74397.
- (R)-2,3-Dihydroxy-3-methylbutanoate + Nicotinamide adenine dinucleotide phosphate <=> 2-Oxo-3-hydroxyisovalerate + proton + Nicotinamide adenine dinucleotide phosphate - reduced in the cytosol. ketol-acid reductoisomerase (2,3-dihydroxy-3-methylbutanoate) (EC 1.1.1.86), encoded by 868187.3.4365.peg. MetaNetX MNXR74267.
- (R)-2,3-Dihydroxy-3-methylbutanoate + Nicotinamide adenine dinucleotide phosphate <=> (S)-2-Acetolactate + proton + Nicotinamide adenine dinucleotide phosphate - reduced in the cytosol. ketol-acid reductoisomerase (2,3-dihydroxy-3-methylbutanoate) (EC 1.1.1.86), encoded by 868187.3.4365.peg. MetaNetX MNXR69294.
- S-Acetyldihydrolipoamide + Thiamine diphosphate => Hydroxy ethyl Thiamin diphosphate + lipoamide in the cytosol. Lipoamide synthase (EC 1.2.4.1), encoded by WP_000003820.1 or BD59_RS00175. MetaNetX MNXR79609.
- 3-Carboxy-2-hydroxy-4-methylpentanoate + Nicotinamide adenine dinucleotide <=> 3-Carboxy-4-methyl-2-oxopentanoate + proton + Nicotinamide adenine dinucleotide - reduced in the cytosol. 3-isopropylmalate dehydrogenase (EC 1.1.1.85), encoded by 868187.3.5146.peg. MetaNetX MNXR3132.
- 3-Carboxy-4-methyl-2-oxopentanoate + proton => 4-methyl-2-oxopentanoate + Carbon dioxide in the cytosol. 2-Oxo-4-methyl-3-carboxypentanoate decarboxylation (EC 1.1.1.85), no gene assigned. MetaNetX MNXR3962.
- 3-Carboxy-2-hydroxy-4-methylpentanoate <=> 2-Isopropylmaleate + Water in the cytosol. 3-isopropylmalate dehydratase (EC 4.2.1.33), encoded by 868187.3.5144_16.peg or 868187.3.5145_15.peg. MetaNetX MNXR3134.
- 2-Isopropylmaleate + Water <=> 3-Carboxy-3-hydroxy-4-methylpentanoate in the cytosol. 2-isopropylmalate hydratase (EC 4.2.1.33), encoded by 868187.3.5144_16.peg or 868187.3.5145_15.peg. MetaNetX MNXR3133.
- 2-methylacetoacetyl-CoA(4-) + Coenzyme A => Acetyl-CoA + Propanoyl-CoA in the cytosol. 2-Methylacetyl-CoA thiolase (EC 2.3.1.16), encoded by WP_000531948.1 or WP_000438743.1 or BD59_RS11710 or BD59_RS03715. MetaNetX MNXR342.
- proton + (S)-methylmalonyl-CoA(5-) => Carbon dioxide + Propanoyl-CoA in the cytosol. Methylmalonyl Coenzyme A Decarboxylase (EC 4.1.1.9), encoded by WP_000122063.1 or BD59_RS08760. MetaNetX MNXR74464.
- L-erythro-3-Methylmalyl-CoA <=> Water + proton + Mesaconyl-CoA in the cytosol. (2R,3S)-2-methylmalyl-CoA hydro-lyase (2-methylfumaryl-CoA-forming), encoded by BD59_RS11715 or BD59_RS03710.

Genes: WP_000024951.1, BD59_RS04070, 868187.3.5147.peg, 868187.3.4271_7.peg, 868187.3.4272_6.peg, 868187.3.4359_6.peg, 868187.3.4360_7.peg, 868187.3.5151_6.peg, 868187.3.5152_7.peg, WP_000168480.1, BD59_RS04100, BD59_RS04545, BD59_RS00345, BD59_RS04550, BD59_RS00340, WP_001252744.1, BD59_RS04095, WP_000003820.1, BD59_RS00175, BD59_RS23420, 868187.3.4365.peg, BD59_RS12085, 868187.3.4362.peg, BD59_RS03710, BD59_RS11715, 868187.3.4361_18.peg, 868187.3.5146.peg, 868187.3.5144_16.peg, 868187.3.5145_15.peg, WP_000531948.1, WP_000438743.1, BD59_RS11710, BD59_RS03715, WP_000122063.1, BD59_RS08760, 868187.3.4167.peg